Peptide metabolism in Lachnospiraceae bacterium 3 1 46FAA
Subsystem of AGORA2 Lachnospiraceae bacterium 3 1 46FAA, a genome-scale metabolic model of Lachnospiraceae bacterium 3 1 46FAA, version 2.01. It holds 18 reactions and 2 genes.
Reactions are grouped by the subsystem they have in other AGORA2 strains.

- L-alanyl-L-aspartate + Water <-> L-alanine + L-aspartate in the cytoplasm. Hydrolysis of L-alanyl-L-aspartate (EC 3.4.11.23), encoded by HMPREF1025_RS11795 or HMPREF1025_RS02095. MetaNetX MNXR63966.
- L-alanyl-L-glutamine + Water <-> L-alanine + L-glutamine in the cytoplasm. Hydrolysis of L-alanyl-L-glutamine (EC 3.4.11.23), encoded by HMPREF1025_RS11795 or HMPREF1025_RS02095. MetaNetX MNXR63967.
- L-alanyl-L-glutamate + Water <-> L-alanine + L-glutamate in the cytoplasm. Hydrolysis of L-alanyl-L-glutamate (EC 3.4.11.23), encoded by HMPREF1025_RS11795 or HMPREF1025_RS02095. MetaNetX MNXR46338.
- L-alanylglycine + Water <-> L-alanine + Glycine in the cytoplasm. Hydrolysis of L-alanylglycine (EC 3.4.11.23), encoded by HMPREF1025_RS11795 or HMPREF1025_RS02095. MetaNetX MNXR63968.
- L-alanyl-L-histidine + Water <-> L-alanine + L-histidine in the cytoplasm. Hydrolysis of L-alanyl-L-histidine (EC 3.4.11.23), encoded by HMPREF1025_RS11795 or HMPREF1025_RS02095. MetaNetX MNXR63969.
- L-alanyl-L-leucine + Water <-> L-alanine + L-leucine in the cytoplasm. Hydrolysis of L-alanyl-L-leucine (EC 3.4.11.23), encoded by HMPREF1025_RS11795 or HMPREF1025_RS02095. MetaNetX MNXR14387.
- L-alanyl-L-threonine + Water <-> L-alanine + L-threonine in the cytoplasm. Hydrolysis of L-alanyl-L-threonine (EC 3.4.11.23), encoded by HMPREF1025_RS11795 or HMPREF1025_RS02095. MetaNetX MNXR80879.
- Water + L-methionyl-L-alanine <-> L-alanine + L-methionine in the cytoplasm. Hydrolysis of L-methionyl-L-alanine (EC 3.4.11.23), encoded by HMPREF1025_RS11795 or HMPREF1025_RS02095. MetaNetX MNXR80876.
- Glycyl-L-methionine + Water <-> Glycine + L-methionine in the cytoplasm. Hydrolysis of Glycyl-L-methionine (EC 3.4.11.23), encoded by HMPREF1025_RS11795 or HMPREF1025_RS02095. MetaNetX MNXR63965.
- Glycyl-L-asparagine + Water <-> L-asparagine + Glycine in the cytoplasm. Hydrolysis of Glycyl-L-asparagine (EC 3.4.11.23), encoded by HMPREF1025_RS11795 or HMPREF1025_RS02095. MetaNetX MNXR63971.
- Glycyl-L-aspartate + Water <-> L-aspartate + Glycine in the cytoplasm. Hydrolysis of Glycyl-L-aspartate (EC 3.4.11.23), encoded by HMPREF1025_RS11795 or HMPREF1025_RS02095. MetaNetX MNXR63975.
- Glycyl-L-glutamine + Water <-> L-glutamine + Glycine in the cytoplasm. Hydrolysis of Glycyl-L-glutamine (EC 3.4.11.23), encoded by HMPREF1025_RS11795 or HMPREF1025_RS02095. MetaNetX MNXR63972.
- Glycyl-L-glutamate + Water <-> L-glutamate + Glycine in the cytoplasm. Hydrolysis of Glycyl-L-glutamate (EC 3.4.11.23), encoded by HMPREF1025_RS11795 or HMPREF1025_RS02095. MetaNetX MNXR63973.
- Glycylleucine + Water <-> Glycine + L-leucine in the cytoplasm. Hydrolysis of Glycylleucine (EC 3.4.11.2), encoded by HMPREF1025_RS11795 or HMPREF1025_RS02095. MetaNetX MNXR100349.
- Glycylphenylalanine + Water <-> Glycine + L-phenylalanine in the cytoplasm. Hydrolysis of Glycylphenylalanine (EC 3.4.11.2), encoded by HMPREF1025_RS11795 or HMPREF1025_RS02095. MetaNetX MNXR100357.
- Glycylproline + Water <-> Glycine + L-proline in the cytoplasm. Hydrolysis of Prolylglycine (EC 3.4.13.18), encoded by HMPREF1025_RS11795 or HMPREF1025_RS02095. MetaNetX MNXR100360.
- Glycyl-L-tyrosine + Water <-> Glycine + L-tyrosine in the cytoplasm. Hydrolysis of Glycyl-L-tyrosine (EC 3.4.11.23), encoded by HMPREF1025_RS11795 or HMPREF1025_RS02095. MetaNetX MNXR29607.
- Gly-Cys + Water -> L-cysteine + Glycine in the cytoplasm. Gly-Cys aminopeptidase, encoded by HMPREF1025_RS11795 or HMPREF1025_RS02095. MetaNetX MNXR29604.

Genes: HMPREF1025_RS11795, HMPREF1025_RS02095